One subsystem of The Consensus Genome-Scale Metabolic Model of Yeast (hongzhonglu/digital_cell_course), a genome-scale metabolic model of Saccharomyces cerevisiae S288C: 13 reactions and 16 genes.

1. pyruvate decarboxylase (aldedyde-forming), EC 4.1.1.1
   2-oxobutanoate + H+ => CO2 + propanal  (cytoplasm)
   Genes: PDC6 or PDC1 or PDC5
   KEGG R00636
   Note: added for FA ester pathways (PR #190)

2. aldehyde dehydrogenase (1-propanol, NAD), EC 1.1.1.-, 1.1.1.1, 1.1.1.284
   H+ + NADH + propanal => NAD + propanol  (cytoplasm)
   Genes: ADH5 or SFA1 or ADH1
   KEGG R00754
   Note: added for FA ester pathways (PR #190)

3. aldehyde dehydrogenase (1-propanol, NADP), EC 1.1.1.-, 1.1.1.2
   H+ + NADPH + propanal => NADP(+) + propanol  (cytoplasm)
   Genes: ADH7 or YPR1 or ADH6
   Note: added for FA ester pathways (PR #190)

4. aldehyde dehydrogenase (1-propanol, NAD), EC 1.1.1.1
   H+ + NADH + propanal => NAD + propanol  (mitochondrion)
   Genes: ADH4 or ADH3
   Note: added for FA ester pathways (PR #190)

5. 2-oxo acid decarboxylase, EC 4.1.1.1
   4-methylthio-2-oxobutanoate + H+ <=> CO2 + methional  (cytoplasm)
   Genes: ARO9
   KEGG R00636
   Note: added for FA ester pathways (PR #190)

6. aldehyde dehydrogenase (methionol, NAD), EC 1.1.1.-, 1.1.1.1, 1.1.1.284
   H+ + NADH + methional => NAD + methionol  (cytoplasm)
   Genes: ADH5 or SFA1 or ADH1
   KEGG R00754
   Note: added for FA ester pathways (PR #190)

7. aldehyde dehydrogenase (methionol, NADP), EC 1.1.1.-, 1.1.1.2
   H+ + NADPH + methional => NADP(+) + methionol  (cytoplasm)
   Genes: ADH7 or YPR1 or ADH6
   Note: added for FA ester pathways (PR #190)

8. aldehyde dehydrogenase (methionol, NAD), EC 1.1.1.1
   H+ + NADH + methional => NAD + methionol  (mitochondrion)
   Genes: ADH4 or ADH3
   Note: added for FA ester pathways (PR #190)

9. pyruvate decarboxylase (hydroxy-phenyl), EC 4.1.1.1
   3-(4-hydroxyphenyl)pyruvate + H+ => CO2 + (4-hydroxyphenyl)acetaldehyde  (cytoplasm)
   Genes: PDC6 or PDC1 or PDC5
   Note: added for FA ester pathways (PR #190)

10. aldehyde dehydrogenase (tyrosol, NAD), EC 1.1.1.-, 1.1.1.1, 1.1.1.284
   H+ + NADH + (4-hydroxyphenyl)acetaldehyde => NAD + tyrosol  (cytoplasm)
   Genes: ADH5 or SFA1 or ADH1
   Note: added for FA ester pathways (PR #190)

11. aldehyde dehydrogenase (tyrosol, NADP), EC 1.1.1.-, 1.1.1.2
   H+ + NADPH + (4-hydroxyphenyl)acetaldehyde => NADP(+) + tyrosol  (cytoplasm)
   Genes: ADH7 or YPR1 or ADH6
   Note: added for FA ester pathways (PR #190)

12. aldehyde dehydrogenase (tyrosol, NAD), EC 1.1.1.1
   H+ + NADH + (4-hydroxyphenyl)acetaldehyde => NAD + tyrosol  (mitochondrion)
   Genes: ADH4 or ADH3
   Note: added for FA ester pathways (PR #190)

13. short-chain-fatty-acid-CoA ligase (propionate), EC 6.2.1.3
   ATP + CoA + propionate <=> AMP + diphosphate + propionyl-CoA  (peroxisome)
   Genes: FAA1 or FAA2 or FAA3 or FAA4
   Note: added for FA ester pathways (PR #190)

Subsystem: Fatty acid ester pathway